target_model_Cluster06_t1pks (kaist-sbml/gem): Starch and sucrose metabolism
Organism: an organism or community that the file does not name
6 reactions and 10 genes.

1. Dextrin 6-alpha-D-glucanohydrolase (R01791)
   H2O <-> Starch + alpha-D-glucose  (cytoplasm)
   Genes: SAP1_RS00950 or SAP1_RS33180 or SAP1_RS33525 or SAP1_RS10215

2. protein-Npi-phospho-L-histidine:sugar phosphotransferase (R00811)
   Protein + Sucrose <-> Protein + sucrose 6(F)-phosphate(2-)  (cytoplasm)
   Genes: SAP1_RS20335

3. protein-N(pi)-phosphohistidine:maltose 6'-phosphotransferase (R04111)
   Protein + Maltose <-> Protein + maltose 6'-phosphate(2-)  (cytoplasm)
   Genes: SAP1_RS20335

4. rxn11965 (R02780)
   Trehalose + Protein <-> alpha,alpha'-Trehalose 6-phosphate + Protein  (cytoplasm)
   Genes: SAP1_RS20335

5. 1,4-(1,3;1,4)-beta-D-glucan 4-glucanohydrolase (R02886)
   H2O <-> Cellobiose + Cellulose  (cytoplasm)
   Genes: SAP1_RS35530 or SAP1_RS26985 or SAP1_RS09815 or SAP1_RS09810

6. D-xylose xylohydrolase (R01433)
   H2O <-> D-Xylose + 1,4-beta-D-Xylan  (cytoplasm)
   Genes: SAP1_RS07760